Pyrimidine synthesis in Treponema denticola ATCC 35404
Subsystem of AGORA2 Treponema denticola ATCC 35404, a genome-scale metabolic model of Treponema denticola ATCC 35404, version 2.01. It holds 12 reactions and 12 genes.

- L-aspartate + Carbamoyl phosphate => N-Carbamoyl-L-aspartate + H+ + phosphate in the cytosol. aspartate carbamoyltransferase (EC 2.1.3.2), encoded by HMPREF9721_RS07835 or HMPREF9721_RS07835.
- (S)-dihydroorotate + H2O <=> N-Carbamoyl-L-aspartate + H+ in the cytosol. Dihydroorotase (EC 3.5.2.3), encoded by HMPREF9721_RS04020.
- ATP + L-glutamine + H2O + UTP => ADP + CTP + L-glutamate + 2 H+ + phosphate in the cytosol. CTP Synthase (Glutamine) (EC 6.3.4.2), encoded by HMPREF9721_RS06735.
- (S)-dihydroorotate + Ubiquinone-8 => Orotate + Ubiquinol-8 in the cytosol. dihydoorotic acid dehydrogenase (quinone8) (EC 1.3.5.2), encoded by HMPREF9721_RS11910 and unknown gene.
- Orotate + 5-Phospho-alpha-D-ribose 1-diphosphate => Orotidine 5-phosphate + Diphosphate in the cytosol. Orotidine-5-phosphate pyrophosphate phosphoribosyltransferase (EC 2.4.2.10), encoded by HMPREF9721_RS11995.
- H+ + Orotidine 5-phosphate => CO2 + UMP in the cytosol. Orotidine-5-Phosphate Decarboxylase (EC 4.1.1.23), no gene assigned.
- (S)-dihydroorotate + Menaquinone 8 => Menaquinol 8 + Orotate in the cytosol. dihydroorotic acid (menaquinone-8) (EC 1.3.5.2), encoded by unknown gene and HMPREF9721_RS11910.
- dTDP + H+ + Phosphoenolpyruvate <=> dTTP + Pyruvate in the cytosol. Pyruvate Kinase (EC 2.7.1.40), no gene assigned.
- ATP + Uridine => ADP + H+ + UMP in the cytosol. Uridine Kinase (ATP:Uridine) (EC 2.7.1.213, 2.7.1.48), encoded by HMPREF9721_RS04850.
- GTP + Uridine => GDP + H+ + UMP in the cytosol. uridine kinase (GTP:Uridine) (EC 2.7.1.48), encoded by HMPREF9721_RS04850.
- ITP(3-) + Uridine => H+ + IDP(3-) + UMP in the cytosol. uridine kinase (ITP:Uridine) (EC 2.7.1.48), encoded by HMPREF9721_RS04850.
- alpha-D-Ribose 5-phosphate + uracil <=> H2O + Pseudouridine 5-phosphate in the cytosol. yUMP synthetase (EC 4.2.1.70), encoded by (HMPREF9721_RS04785 and HMPREF9721_RS12480) or (HMPREF9721_RS00905 and unknown gene and HMPREF9721_RS11350 and HMPREF9721_RS12370 and HMPREF9721_RS11425 and unknown gene).